acetate and ATP formation from acetyl-CoA I in an organism or community that the file does not name
Subsystem of GCA_900637515.1 (dienerlab/2026_strain_course), a genome-scale metabolic model of an organism or community that the file does not name. It holds 3 reactions and 2 genes.

reaction | equation | compartment | EC | gene rule | PMID
rxn00173_c0: acetyl-CoA:phosphate acetyltransferase | Phosphate + Acetyl-CoA <=> CoA + Acetylphosphate | cytosol | 2.3.1.8 | LR134375_1_1798 | -
rxn00225_c0: ATP:acetate phosphotransferase | ATP + Acetate <=> ADP + Acetylphosphate | cytosol | 2.7.2.1 | LR134375_1_617 | -
rxn00985_c0: ATP:propanoate phosphotransferase | ATP + Propionate <=> ADP + Propionyl phosphate | cytosol | 2.7.2.15, 2.7.2.1 | LR134375_1_617 | -